# Monobactam biosynthesis - Streptococcus agalactiae SA20
KEGG pathway sags00261
Organism: Streptococcus agalactiae SA20 (Prokaryotes > Bacteria > Bacilli > Streptococcus)
Genes are placed on KEGG's reference pathway by orthology. The organism may not use every step.
Class: Metabolism > Biosynthesis of other secondary metabolites

[Reactions]
L-Aspartate => 4-Phospho-L-aspartate. ATP + L-Aspartate <=> ADP + 4-Phospho-L-aspartate (R00480, EC 2.7.2.4). Catalysed by aspartate kinase: SaSA20_0308.

[Other genes on the map]
asd (SaSA20_0876): Aspartate-semialdehyde dehydrogenase [K00133; EC 1.2.1.11]
